pyruvate fermentation to (R)-acetoin II in an organism or community that the file does not name
Subsystem of MJR8396C (wtscott31/megasphaera-mjr8396c-gem), a genome-scale metabolic model of an organism or community that the file does not name. It holds 7 reactions and 2 genes.

- H+ + 2 Pyruvate => CO2 + ALCTT in the cytosol. pyruvate:pyruvate acetaldehydetransferase (decarboxylating) (EC 2.2.1.6), encoded by KQ958143_1_24 or KQ958207_1_21. KEGG R00006; MetaNetX MNXR106335.
- ALCTT + TPP <=> Pyruvate + 2-Hydroxyethyl-ThPP in the cytosol. 2-Acetolactate pyruvate-lyase (carboxylating) (EC 2.2.1.6), encoded by KQ958143_1_24 or KQ958207_1_21. KEGG R03050; MetaNetX MNXR107912.
- H+ + Pyruvate + TPP => CO2 + 2-Hydroxyethyl-ThPP in the cytosol. pyruvate:thiamin diphosphate acetaldehydetransferase (decarboxylating) (EC 2.2.1.6), encoded by KQ958143_1_24 or KQ958207_1_21. KEGG R00014; MetaNetX MNXR102428.
- 2-Hydroxyethyl-ThPP + 2-Oxobutyrate <=> TPP + 2-Aceto-2-hydroxybutanoate in the cytosol. (S)-2-Aceto-2-hydroxybutanoate pyruvate-lyase (carboxylating) (EC 2.2.1.6), encoded by KQ958143_1_24 or KQ958207_1_21.
- TPP + (2S)-2-hydroxy-2-methyl-3-oxobutanoate <=> Pyruvate + 2-Hydroxyethyl-ThPP in the cytosol. (S)-2-Acetolactate pyruvate-lyase (carboxylating) (EC 2.2.1.6), encoded by KQ958143_1_24 or KQ958207_1_21.
- H+ + Pyruvate + 2-Oxobutyrate => CO2 + 2-Aceto-2-hydroxybutanoate in the cytosol. pyruvate:2-oxobutanoate acetaldehydetransferase (decarboxylating) (EC 2.2.1.6), encoded by KQ958143_1_24 or KQ958207_1_21.
- H+ + 2 Pyruvate => CO2 + (2S)-2-hydroxy-2-methyl-3-oxobutanoate in the cytosol. pyruvate:pyruvate acetaldehydetransferase (decarboxylating) (EC 2.2.1.6), encoded by KQ958143_1_24 or KQ958207_1_21.